Cardiolipin Biosynthesis CL(i-12:0/i-20:0/i-19:0/a-21:0)[rac] (SMP0479186)

Organism: Homo sapiens
Category: Metabolite Pathway / Metabolic

Summary
Cardiolipin (CL) is an important component of the inner mitochondrial membrane where it constitutes about 20% of the total lipid composition. It is essential for the optimal function of numerous enzymes that are involved in mitochondrial energy metabolism (Wikipedia). Cardiolipin biosynthesis occurs mainly in the mitochondria, but there also exists an alternative synthesis route for CDP-diacylglycerol that takes place in the endoplasmic reticulum. This second route may supplement this pathway. All membrane-localized enzymes are coloured dark green in the image. First, dihydroxyacetone phosphate (or glycerone phosphate) from glycolysis is used by the cytosolic enzyme glycerol-3-phosphate dehydrogenase [NAD(+)] to synthesize sn-glycerol 3-phosphate. Second, the mitochondrial outer membrane enzyme glycerol-3-phosphate acyltransferase esterifies an acyl-group to the sn-1 position of sn-glycerol 3-phosphate to form 1-acyl-sn-glycerol 3-phosphate (lysophosphatidic acid or LPA). Third, the enzyme 1-acyl-sn-glycerol-3-phosphate acyltransferase converts LPA into phosphatidic acid (PA or 1,2-diacyl-sn-glycerol 3-phosphate) by esterifying an acyl-group to the sn-2 position of the glycerol backbone. PA is then transferred to the inner mitochondrial membrane to continue cardiolipin synthesis. Fourth, magnesium-dependent phosphatidate cytidylyltransferase catalyzes the conversion of PA into CDP-diacylglycerol. Fifth, CDP-diacylglycerol--glycerol-3-phosphate 3-phosphatidyltransferase synthesizes phosphatidylglycerophosphate (PGP). Sixth, phosphatidylglycerophosphatase and protein-tyrosine phosphatase dephosphorylates PGP to form phosphatidylglycerol (PG). Last, cardiolipin synthase catalyzes the synthesis of cardiolipin by transferring a phosphatidyl group from a second CDP-diacylglycerol to PG. It requires a divalent metal cation cofactor.

Reactions among these elements
1. Dihydroxyacetone phosphate + NADH => Glycerol 3-phosphate + NAD; enzyme: Glycerol-3-phosphate dehydrogenase [NAD(+)], cytoplasmic (GPD1)
2. Isododecanoyl-CoA + Glycerol 3-phosphate => Coenzyme A + LysoPA(i-12:0/0:0); enzyme: Glycerol-3-phosphate acyltransferase (GPAM)
3. LysoPA(i-12:0/0:0) + Isoeicosanoyl-CoA => PA(i-12:0/i-20:0) + Coenzyme A; enzyme: 1-Acyl-sn-glycerol-3-phosphate acyltransferase epsilon (AGPAT5)
4. Cytidine triphosphate + PA(i-12:0/i-20:0) => Pyrophosphate + CDP-DG(i-12:0/i-20:0); enzyme: Phosphatidate cytidylyltransferase 2 (CDS2)
5. CDP-DG(i-12:0/i-20:0) + Glycerol 3-phosphate => PGP(i-12:0/i-20:0) + Cytidine monophosphate; enzyme: CDP-diacylglycerol--glycerol-3-phosphate 3-phosphatidyltransferase, mitochondrial (PGS1)

Proteins
Glycerol-3-phosphate dehydrogenase [NAD(+)], cytoplasmic (GPD1, P21695); 1-Acyl-sn-glycerol-3-phosphate acyltransferase epsilon (AGPAT5, Q9NUQ2); Phosphatidate cytidylyltransferase 2 (CDS2, O95674); CDP-diacylglycerol--glycerol-3-phosphate 3-phosphatidyltransferase, mitochondrial (PGS1, Q32NB8); Phosphatidylglycerophosphatase and protein-tyrosine phosphatase 1 (PTPMT1, Q8WUK0); Cardiolipin synthase (CRLS1, Q9UJA2); Glycerol-3-phosphate acyltransferase

Genes in the diagram
GPAM

Metabolites
CDP-DG(i-12:0/i-20:0); CDP-DG(i-19:0/a-21:0); Coenzyme A; Cytidine monophosphate; Cytidine triphosphate; Dihydroxyacetone phosphate; Glycerol 3-phosphate; Hydrogen Ion; Isododecanoyl-CoA; Isoeicosanoyl-CoA; LysoPA(i-12:0/0:0); NAD; NADH; PA(i-12:0/i-20:0); PG(16:0/16:0); PGP(i-12:0/i-20:0); Phosphate; Pyrophosphate; Water

References
PMID 16678169, PMID 21173190, PMID 22409430, PMID 16460752, PMID 24549054, PMID 7772607, PMID 14702039, PMID 17974005